One subsystem of AGORA2 Escherichia coli O55 H7 str CB9615, a genome-scale metabolic model of Escherichia coli O55 H7 str CB9615, version 2.01: 1139 reactions (part 4 of 6).

- glycine betaine [periplasm] + proton [periplasm] ⇌ glycine betaine [cytosol] + proton [cytosol]. Glycine betaine transport via proton symport, reversible, periplasmatic, no gene assigned.
- Glycerol 3-phosphate [extracellular space] ⇌ Glycerol 3-phosphate [periplasm]. Glycerol 3-phosphate diffusion extracellular to periplasm, no gene assigned.
- ATP [cytosol] + Glycerol 3-phosphate [periplasm] + Water [cytosol] → ADP [cytosol] + Glycerol 3-phosphate [cytosol] + proton [cytosol] + hydrogenphosphate [cytosol]. sn-Glycerol 3-phosphate transport via ABC system, periplasmatic (EC 3.6.3.20), no gene assigned.
- Glycerol 3-phosphate [periplasm] + proton [periplasm] → Glycerol 3-phosphate [cytosol] + proton [cytosol]. glycerol-3-phosphate transport in via proton symport irreversible, periplasmatic, no gene assigned.
- glycolate [extracellular space] ⇌ glycolate [periplasm]. glycolate diffusion extracellular to periplasm, no gene assigned.
- glycolate [periplasm] + proton [periplasm] ⇌ glycolate [cytosol] + proton [cytosol]. glycolate transport via proton symport, reversible, periplasmatic, no gene assigned.
- Gly-Cys [extracellular space] ⇌ Gly-Cys [periplasm]. Gly-Cys diffusion extracellular to periplasm, no gene assigned.
- ATP [cytosol] + Gly-Cys [periplasm] + Water [cytosol] → ADP [cytosol] + Gly-Cys [cytosol] + proton [cytosol] + hydrogenphosphate [cytosol]. Gly-Cys ABC transporter, periplasmatic, no gene assigned.
- Glycerol [extracellular space] ⇌ Glycerol [periplasm]. Glycerol diffusion extracellular to periplasm, no gene assigned.
- Glycerol [cytosol] ⇌ Glycerol [periplasm]. Glycerol Transport via Channel, periplasmatic, no gene assigned.
- Glycyl-L-glutamine [extracellular space] ⇌ Glycyl-L-glutamine [periplasm]. Glycyl-L-glutamine diffusion extracellular to periplasm, no gene assigned.
- ATP [cytosol] + Glycyl-L-glutamine [periplasm] + Water [cytosol] → ADP [cytosol] + Glycyl-L-glutamine [cytosol] + proton [cytosol] + hydrogenphosphate [cytosol]. Glycyl-L-glutamine transport via ABC system, periplasmatic, no gene assigned.
- Glycyl-L-glutamate [extracellular space] ⇌ Glycyl-L-glutamate [periplasm]. Glycyl-L-glutamate diffusion extracellular to periplasm, no gene assigned.
- ATP [cytosol] + Glycyl-L-glutamate [periplasm] + Water [cytosol] → ADP [cytosol] + Glycyl-L-glutamate [cytosol] + proton [cytosol] + hydrogenphosphate [cytosol]. Glycyl-L-glutamate transport via ABC system, periplasmatic, no gene assigned.
- Glycylleucine [extracellular space] ⇌ Glycylleucine [periplasm]. Glycylleucine diffusion extracellular to periplasm, no gene assigned.
- Glycylleucine [periplasm] + proton [periplasm] → Glycylleucine [cytosol] + proton [cytosol]. Transport of Glycylleucine by the Apical Pept1 Amino Acid Transporters, periplasmatic, no gene assigned.
- Glycyl-L-methionine [extracellular space] ⇌ Glycyl-L-methionine [periplasm]. Glycyl-L-methionine diffusion extracellular to periplasm, no gene assigned.
- ATP [cytosol] + Glycyl-L-methionine [periplasm] + Water [cytosol] → ADP [cytosol] + Glycyl-L-methionine [cytosol] + proton [cytosol] + hydrogenphosphate [cytosol]. Glycyl-L-methionine transport via ABC system, periplasmatic, no gene assigned.
- Glycylphenylalanine [extracellular space] ⇌ Glycylphenylalanine [periplasm]. Glycylphenylalanine diffusion extracellular to periplasm, no gene assigned.
- ATP [cytosol] + Glycylphenylalanine [periplasm] + Water [cytosol] → ADP [cytosol] + Glycylphenylalanine [cytosol] + proton [cytosol] + hydrogenphosphate [cytosol]. Glycyl-L-phenylalanine transport via ABC system, periplasmatic, no gene assigned.
- Glycylproline [extracellular space] ⇌ Glycylproline [periplasm]. Glycylproline diffusion extracellular to periplasm, no gene assigned.
- ATP [cytosol] + Glycylproline [periplasm] + Water [cytosol] → ADP [cytosol] + Glycylproline [cytosol] + proton [cytosol] + hydrogenphosphate [cytosol]. Glycyl-L-proline transport via ABC system, periplasmatic, no gene assigned.
- Glycyl-L-tyrosine [extracellular space] ⇌ Glycyl-L-tyrosine [periplasm]. Glycyl-L-tyrosine diffusion extracellular to periplasm, no gene assigned.
- ATP [cytosol] + Glycyl-L-tyrosine [periplasm] + Water [cytosol] → ADP [cytosol] + Glycyl-L-tyrosine [cytosol] + proton [cytosol] + hydrogenphosphate [cytosol]. Glycyl-L-tyrosine transport via ABC system, periplasmatic, no gene assigned.
- Glycine [extracellular space] ⇌ Glycine [periplasm]. Glycine diffusion extracellular to periplasm, no gene assigned.
- Glycine [periplasm] + proton [periplasm] ⇌ Glycine [cytosol] + proton [cytosol]. Glycine Reversible Transport via Proton Symport, periplasmatic, no gene assigned.
- Gemfibrozil 1-O-Beta-Glucuronide [extracellular space] ⇌ Gemfibrozil 1-O-Beta-Glucuronide [periplasm]. Gemfibrozil 1-O-Beta-Glucuronide diffusion extracellular to periplasm, no gene assigned.
- Gemfibrozil 1-O-Beta-Glucuronide [periplasm] + proton [periplasm] → Gemfibrozil 1-O-Beta-Glucuronide [cytosol] + proton [cytosol]. Glucuronate transport in via proton symport Gemfibrozil 1-O-Beta-Glucuronide, periplasmatic, no gene assigned.
- M3 Glucuronide [extracellular space] ⇌ M3 Glucuronide [periplasm]. M3 Glucuronide diffusion extracellular to periplasm, no gene assigned.
- M3 Glucuronide [periplasm] + proton [periplasm] → M3 Glucuronide [cytosol] + proton [cytosol]. Glucuronate transport in via proton symport M3 Glucuronide, periplasmatic, no gene assigned.
- Gemfibrozil M3 (Benzoic Acid Metabolite) [cytosol] → Gemfibrozil M3 (Benzoic Acid Metabolite) [periplasm]. beta-glucuronidase reaction product export Gemfibrozil M3 (Benzoic Acid Metabolite), periplasmatic, no gene assigned.
- Gemfibrozil M3 (Benzoic Acid Metabolite) [extracellular space] ⇌ Gemfibrozil M3 (Benzoic Acid Metabolite) [periplasm]. Gemfibrozil M3 (Benzoic Acid Metabolite) diffusion extracellular to periplasm, no gene assigned.
- M2 Glucuronide [extracellular space] ⇌ M2 Glucuronide [periplasm]. M2 Glucuronide diffusion extracellular to periplasm, no gene assigned.
- M2 Glucuronide [periplasm] + proton [periplasm] → M2 Glucuronide [cytosol] + proton [cytosol]. Glucuronate transport in via proton symport M2 Glucuronide, periplasmatic, no gene assigned.
- Gemfibrozil M2 (Benzyl Alcohol Metabolite) [cytosol] → Gemfibrozil M2 (Benzyl Alcohol Metabolite) [periplasm]. beta-glucuronidase reaction product export Gemfibrozil M2 (Benzyl Alcohol Metabolite), periplasmatic, no gene assigned.
- Gemfibrozil M2 (Benzyl Alcohol Metabolite) [extracellular space] ⇌ Gemfibrozil M2 (Benzyl Alcohol Metabolite) [periplasm]. Gemfibrozil M2 (Benzyl Alcohol Metabolite) diffusion extracellular to periplasm, no gene assigned.
- M1 Glucuronide [extracellular space] ⇌ M1 Glucuronide [periplasm]. M1 Glucuronide diffusion extracellular to periplasm, no gene assigned.
- M1 Glucuronide [periplasm] + proton [periplasm] → M1 Glucuronide [cytosol] + proton [cytosol]. Glucuronate transport in via proton symport M1 Glucuronide, periplasmatic, no gene assigned.
- Gemfibrozil M1 (4-Ring Hydroxylated Metabolite) [cytosol] → Gemfibrozil M1 (4-Ring Hydroxylated Metabolite) [periplasm]. beta-glucuronidase reaction product export Gemfibrozil M1 (4-Ring Hydroxylated Metabolite), periplasmatic, no gene assigned.
- Gemfibrozil M1 (4-Ring Hydroxylated Metabolite) [extracellular space] ⇌ Gemfibrozil M1 (4-Ring Hydroxylated Metabolite) [periplasm]. Gemfibrozil M1 (4-Ring Hydroxylated Metabolite) diffusion extracellular to periplasm, no gene assigned.
- Gemfibrozil [cytosol] → Gemfibrozil [periplasm]. beta-glucuronidase reaction product export Gemfibrozil, periplasmatic, no gene assigned.
- Gemfibrozil [extracellular space] ⇌ Gemfibrozil [periplasm]. Gemfibrozil diffusion extracellular to periplasm, no gene assigned.
- Guanosine [extracellular space] ⇌ Guanosine [periplasm]. Guanosine diffusion extracellular to periplasm, no gene assigned.
- Guanosine [periplasm] + proton [periplasm] ⇌ Guanosine [cytosol] + proton [cytosol]. Guanosine Transport in via Proton Symport Reversible, periplasmatic, no gene assigned.
- glucuronide-thiomethyl-acetaminophen conjugate [extracellular space] ⇌ glucuronide-thiomethyl-acetaminophen conjugate [periplasm]. glucuronide-thiomethyl-acetaminophen conjugate diffusion extracellular to periplasm, no gene assigned.
- glucuronide-thiomethyl-acetaminophen conjugate [periplasm] + proton [periplasm] → glucuronide-thiomethyl-acetaminophen conjugate [cytosol] + proton [cytosol]. Glucuronate transport in via proton symport glucuronide-thiomethyl-acetaminophen conjugate, periplasmatic, no gene assigned.
- Water [extracellular space] ⇌ Water [periplasm]. Water diffusion extracellular to periplasm, no gene assigned.
- Water [periplasm] ⇌ Water [cytosol]. H2O Transport via Diffusion, periplasmatic, no gene assigned.
- Hydrogen sulfide [extracellular space] ⇌ Hydrogen sulfide [periplasm]. Hydrogen sulfide diffusion extracellular to periplasm, no gene assigned.
- Hydrogen sulfide [periplasm] ⇌ Hydrogen sulfide [cytosol]. h2s transport (diffusion), periplasmatic, no gene assigned.
- Hydrogen [cytosol] ⇌ Hydrogen [periplasm]. hydrogen transport, periplasmatic, no gene assigned.
- Hydrogen [extracellular space] ⇌ Hydrogen [periplasm]. Hydrogen diffusion extracellular to periplasm, no gene assigned.
- Hexadecanoate (n-C16:0) [extracellular space] ⇌ Hexadecanoate (n-C16:0) [periplasm]. Hexadecanoate (n-C16:0) diffusion extracellular to periplasm, no gene assigned.
- proton [periplasm] + Hexadecanoate (n-C16:0) [periplasm] → proton [cytosol] + Hexadecanoate (n-C16:0) [cytosol]. Hexadecanoate transport via proton symport, periplasmatic, no gene assigned.
- hexanesulfonate [extracellular space] ⇌ hexanesulfonate [periplasm]. hexanesulfonate diffusion extracellular to periplasm, no gene assigned.
- ATP [cytosol] + Water [cytosol] + hexanesulfonate [periplasm] → ADP [cytosol] + proton [cytosol] + hexanesulfonate [cytosol] + hydrogenphosphate [cytosol]. hexanesulfonate transport via ABC system, periplasmatic, no gene assigned.
- ATP [cytosol] + Water [cytosol] + Hg2+ [cytosol] → ADP [cytosol] + proton [cytosol] + Hg2+ [periplasm] + hydrogenphosphate [cytosol]. Mercury (Hg+2) ABC transporter, periplasmatic, no gene assigned.
- Hg2+ [extracellular space] ⇌ Hg2+ [periplasm]. Hg2+ diffusion extracellular to periplasm, no gene assigned.
- L-histidine [extracellular space] ⇌ L-histidine [periplasm]. L-histidine diffusion extracellular to periplasm, no gene assigned.
- L-histidine [cytosol] ⇌ L-histidine [periplasm]. Transport of L-Histidine by Y+ Transporter, periplasmatic, no gene assigned.
- ATP [cytosol] + Water [cytosol] + L-histidine [periplasm] → ADP [cytosol] + proton [cytosol] + L-histidine [cytosol] + hydrogenphosphate [cytosol]. L-histidine transport via ABC system, periplasmatic (EC 3.6.3.21), no gene assigned.
- proton [periplasm] + L-histidine [periplasm] → proton [cytosol] + L-histidine [cytosol]. L histidine transport in via proton symport, periplasmatic, no gene assigned.
- Hesperetin 3,7-Diglucuronide [extracellular space] ⇌ Hesperetin 3,7-Diglucuronide [periplasm]. Hesperetin 3,7-Diglucuronide diffusion extracellular to periplasm, no gene assigned.
- proton [periplasm] + Hesperetin 3,7-Diglucuronide [periplasm] → proton [cytosol] + Hesperetin 3,7-Diglucuronide [cytosol]. Glucuronate transport in via proton symport Hesperetin 3 7-Diglucuronide, periplasmatic, no gene assigned.
- Hesperetin 3-O-Glucuronide 7-Sulfate [extracellular space] ⇌ Hesperetin 3-O-Glucuronide 7-Sulfate [periplasm]. Hesperetin 3-O-Glucuronide 7-Sulfate diffusion extracellular to periplasm, no gene assigned.
- proton [periplasm] + Hesperetin 3-O-Glucuronide 7-Sulfate [periplasm] → proton [cytosol] + Hesperetin 3-O-Glucuronide 7-Sulfate [cytosol]. Glucuronate transport in via proton symport Hesperetin 3-O-Glucuronide 7-Sulfate, periplasmatic, no gene assigned.
- Hesperetin 3-O-Glucuronide (Aglycone Of Hesperidin) [extracellular space] ⇌ Hesperetin 3-O-Glucuronide (Aglycone Of Hesperidin) [periplasm]. Hesperetin 3-O-Glucuronide (Aglycone Of Hesperidin) diffusion extracellular to periplasm, no gene assigned.
- proton [periplasm] + Hesperetin 3-O-Glucuronide (Aglycone Of Hesperidin) [periplasm] → proton [cytosol] + Hesperetin 3-O-Glucuronide (Aglycone Of Hesperidin) [cytosol]. Glucuronate transport in via proton symport Hesperetin 3-O-Glucuronide (Aglycone Of Hesperidin), periplasmatic, no gene assigned.
- Hesperetin 3-O-Glucuronide (Aglycone Of Hesperidin) [cytosol] → Hesperetin 3-O-Glucuronide (Aglycone Of Hesperidin) [periplasm]. beta-glucuronidase reaction product export Hesperetin 3-O-Glucuronide (Aglycone Of Hesperidin), periplasmatic, no gene assigned.
- Hesperetin 3-O-Sulfate [cytosol] → Hesperetin 3-O-Sulfate [periplasm]. beta-glucuronidase reaction product export Hesperetin 3-O-Sulfate, periplasmatic, no gene assigned.
- Hesperetin 3-O-Sulfate [extracellular space] ⇌ Hesperetin 3-O-Sulfate [periplasm]. Hesperetin 3-O-Sulfate diffusion extracellular to periplasm, no gene assigned.
- Hesperetin 7-O-Glucuronide 3-Sulfate [extracellular space] ⇌ Hesperetin 7-O-Glucuronide 3-Sulfate [periplasm]. Hesperetin 7-O-Glucuronide 3-Sulfate diffusion extracellular to periplasm, no gene assigned.
- proton [periplasm] + Hesperetin 7-O-Glucuronide 3-Sulfate [periplasm] → proton [cytosol] + Hesperetin 7-O-Glucuronide 3-Sulfate [cytosol]. Glucuronate transport in via proton symport Hesperetin 7-O-Glucuronide 3-Sulfate, periplasmatic, no gene assigned.
- Hesperetin 7-O-Glucuronide (Aglycone Of Hesperidin) [extracellular space] ⇌ Hesperetin 7-O-Glucuronide (Aglycone Of Hesperidin) [periplasm]. Hesperetin 7-O-Glucuronide (Aglycone Of Hesperidin) diffusion extracellular to periplasm, no gene assigned.
- proton [periplasm] + Hesperetin 7-O-Glucuronide (Aglycone Of Hesperidin) [periplasm] → proton [cytosol] + Hesperetin 7-O-Glucuronide (Aglycone Of Hesperidin) [cytosol]. Glucuronate transport in via proton symport Hesperetin 7-O-Glucuronide (Aglycone Of Hesperidin), periplasmatic, no gene assigned.
- Hesperetin 7-O-Glucuronide (Aglycone Of Hesperidin) [cytosol] → Hesperetin 7-O-Glucuronide (Aglycone Of Hesperidin) [periplasm]. beta-glucuronidase reaction product export Hesperetin 7-O-Glucuronide (Aglycone Of Hesperidin), periplasmatic, no gene assigned.
- Hesperetin 7-O-Sulfate [cytosol] → Hesperetin 7-O-Sulfate [periplasm]. beta-glucuronidase reaction product export Hesperetin 7-O-Sulfate, periplasmatic, no gene assigned.
- Hesperetin 7-O-Sulfate [extracellular space] ⇌ Hesperetin 7-O-Sulfate [periplasm]. Hesperetin 7-O-Sulfate diffusion extracellular to periplasm, no gene assigned.
- Hesperetin [cytosol] → Hesperetin [periplasm]. beta-glucuronidase reaction product export Hesperetin, periplasmatic, no gene assigned.
- Hesperetin [extracellular space] ⇌ Hesperetin [periplasm]. Hesperetin diffusion extracellular to periplasm, no gene assigned.
- Hypoxanthine [extracellular space] ⇌ Hypoxanthine [periplasm]. Hypoxanthine diffusion extracellular to periplasm, no gene assigned.
- Hypoxanthine [periplasm] → Hypoxanthine [cytosol]. Hypoxanthine transport irreversible, periplasmatic, no gene assigned.
- proton [extracellular space] ⇌ proton [periplasm]. proton diffusion extracellular to periplasm, no gene assigned.
- ibuprofen acyl glucuronide [extracellular space] ⇌ ibuprofen acyl glucuronide [periplasm]. ibuprofen acyl glucuronide diffusion extracellular to periplasm, no gene assigned.
- proton [periplasm] + ibuprofen acyl glucuronide [periplasm] → proton [cytosol] + ibuprofen acyl glucuronide [cytosol]. Glucuronate transport in via proton symport ibuprofen acyl glucuronide, periplasmatic, no gene assigned.
- ibuprofen-S [cytosol] → ibuprofen-S [periplasm]. beta-glucuronidase reaction product export ibuprofen-S, periplasmatic, no gene assigned.
- ibuprofen-S [extracellular space] ⇌ ibuprofen-S [periplasm]. ibuprofen-S diffusion extracellular to periplasm, no gene assigned.
- L-Idonate [extracellular space] ⇌ L-Idonate [periplasm]. L-Idonate diffusion extracellular to periplasm, no gene assigned.
- proton [periplasm] + L-Idonate [periplasm] ⇌ proton [cytosol] + L-Idonate [cytosol]. L-idonate transport via proton symport, reversible, periplasmatic (EC 3.6.3), no gene assigned.
- L-isoleucine [extracellular space] ⇌ L-isoleucine [periplasm]. L-isoleucine diffusion extracellular to periplasm, no gene assigned.
- ATP [cytosol] + Water [cytosol] + L-isoleucine [periplasm] → ADP [cytosol] + proton [cytosol] + L-isoleucine [cytosol] + hydrogenphosphate [cytosol]. L-isoleucine transport via ABC system, periplasmatic, no gene assigned.
- proton [periplasm] + L-isoleucine [periplasm] ⇌ proton [cytosol] + L-isoleucine [cytosol]. L-isoleucine reversible transport via proton symport, periplasmatic, no gene assigned.
- Indomethacin Glucuronide [extracellular space] ⇌ Indomethacin Glucuronide [periplasm]. Indomethacin Glucuronide diffusion extracellular to periplasm, no gene assigned.
- proton [periplasm] + Indomethacin Glucuronide [periplasm] → proton [cytosol] + Indomethacin Glucuronide [cytosol]. Glucuronate transport in via proton symport Indomethacin Glucuronide, periplasmatic, no gene assigned.
- Indomethacin [cytosol] → Indomethacin [periplasm]. beta-glucuronidase reaction product export Indomethacin, periplasmatic, no gene assigned.
- Indomethacin [extracellular space] ⇌ Indomethacin [periplasm]. Indomethacin diffusion extracellular to periplasm, no gene assigned.
- indole-3-acetate [extracellular space] ⇌ indole-3-acetate [periplasm]. indole-3-acetate diffusion extracellular to periplasm, no gene assigned.
- proton [periplasm] + indole-3-acetate [periplasm] ⇌ proton [cytosol] + indole-3-acetate [cytosol]. Indole-3-acetate transport in via proton symport reversible, periplasmatic, no gene assigned.
- Indole [extracellular space] ⇌ Indole [periplasm]. Indole diffusion extracellular to periplasm, no gene assigned.
- proton [periplasm] + Indole [periplasm] ⇌ proton [cytosol] + Indole [cytosol]. Indole transport via proton symport, reversible, periplasmatic, no gene assigned.
- Inosine [extracellular space] ⇌ Inosine [periplasm]. Inosine diffusion extracellular to periplasm, no gene assigned.
- proton [periplasm] + Inosine [periplasm] ⇌ proton [cytosol] + Inosine [cytosol]. Inosine Transport in via Proton Symport, Reversible, periplasmatic, no gene assigned.
- Indanyl Glucuronide M1 [extracellular space] ⇌ Indanyl Glucuronide M1 [periplasm]. Indanyl Glucuronide M1 diffusion extracellular to periplasm, no gene assigned.
- proton [periplasm] + Indanyl Glucuronide M1 [periplasm] → proton [cytosol] + Indanyl Glucuronide M1 [cytosol]. Glucuronate transport in via proton symport Indanyl Glucuronide M1, periplasmatic, no gene assigned.
- Indinavir [cytosol] → Indinavir [periplasm]. beta-glucuronidase reaction product export Indinavir, periplasmatic, no gene assigned.
- Indinavir [extracellular space] ⇌ Indinavir [periplasm]. Indinavir diffusion extracellular to periplasm, no gene assigned.
- Isethionic acid [extracellular space] ⇌ Isethionic acid [periplasm]. Isethionic acid diffusion extracellular to periplasm, no gene assigned.
- ATP [cytosol] + Water [cytosol] + Isethionic acid [periplasm] → ADP [cytosol] + proton [cytosol] + Isethionic acid [cytosol] + hydrogenphosphate [cytosol]. isethionate transport via ABC system, periplasmatic, no gene assigned.
- Isoniazid [extracellular space] ⇌ Isoniazid [periplasm]. Isoniazid diffusion extracellular to periplasm, no gene assigned.
- Isoniazid [periplasm] ⇌ Isoniazid [cytosol]. Isoniazid permease, periplasmatic, no gene assigned.
- Isosorbide 5-Mononitrate 2-Beta-D-Glucuronide [extracellular space] ⇌ Isosorbide 5-Mononitrate 2-Beta-D-Glucuronide [periplasm]. Isosorbide 5-Mononitrate 2-Beta-D-Glucuronide diffusion extracellular to periplasm, no gene assigned.
- proton [periplasm] + Isosorbide 5-Mononitrate 2-Beta-D-Glucuronide [periplasm] → proton [cytosol] + Isosorbide 5-Mononitrate 2-Beta-D-Glucuronide [cytosol]. Glucuronate transport in via proton symport Isosorbide 5-Mononitrate 2-Beta-D-Glucuronide, periplasmatic, no gene assigned.
- Isosorbide 5-Mononitrate [cytosol] → Isosorbide 5-Mononitrate [periplasm]. beta-glucuronidase reaction product export Isosorbide 5-Mononitrate, periplasmatic, no gene assigned.
- Isosorbide 5-Mononitrate [extracellular space] ⇌ Isosorbide 5-Mononitrate [periplasm]. Isosorbide 5-Mononitrate  diffusion extracellular to periplasm, no gene assigned.
- Ketoprofen Glucuronide [extracellular space] ⇌ Ketoprofen Glucuronide [periplasm]. Ketoprofen Glucuronide diffusion extracellular to periplasm, no gene assigned.
- proton [periplasm] + Ketoprofen Glucuronide [periplasm] → proton [cytosol] + Ketoprofen Glucuronide [cytosol]. Glucuronate transport in via proton symport Ketoprofen Glucuronide, periplasmatic, no gene assigned.
- Ketoprofen (2-(3-Benzoylphenyl)Propionic Acid) [cytosol] → Ketoprofen (2-(3-Benzoylphenyl)Propionic Acid) [periplasm]. beta-glucuronidase reaction product export Ketoprofen (2-(3-Benzoylphenyl)Propionic Acid), periplasmatic, no gene assigned.
- Ketoprofen (2-(3-Benzoylphenyl)Propionic Acid) [extracellular space] ⇌ Ketoprofen (2-(3-Benzoylphenyl)Propionic Acid) [periplasm]. Ketoprofen (2-(3-Benzoylphenyl)Propionic Acid) diffusion extracellular to periplasm, no gene assigned.
- potassium [extracellular space] ⇌ potassium [periplasm]. potassium diffusion extracellular to periplasm, no gene assigned.
- potassium [periplasm] ⇌ potassium [cytosol]. potassium transport via uniport reversible (facilitated diffusion), periplasmatic, no gene assigned.
- proton [periplasm] + potassium [cytosol] → proton [cytosol] + potassium [periplasm]. potassium proton antiporter irreversible, periplasmatic, no gene assigned.
- Lactulose [extracellular space] ⇌ Lactulose [periplasm]. Lactulose diffusion extracellular to periplasm, no gene assigned.
- proton [periplasm] + Lactulose [periplasm] ⇌ proton [cytosol] + Lactulose [cytosol]. Lactulose transport via proton symport, periplasmatic, no gene assigned.
- D-lactate [extracellular space] ⇌ D-lactate [periplasm]. D-lactate diffusion extracellular to periplasm, no gene assigned.
- proton [periplasm] + D-lactate [periplasm] ⇌ proton [cytosol] + D-lactate [cytosol]. D-Lactate Transport via Proton Symport, periplasmatic, no gene assigned.
- L-lactate [extracellular space] ⇌ L-lactate [periplasm]. L-lactate diffusion extracellular to periplasm, no gene assigned.
- proton [periplasm] + L-lactate [periplasm] ⇌ proton [cytosol] + L-lactate [cytosol]. L-Lactate Reversible Transport via Proton Symport, periplasmatic, no gene assigned.
- Lactose [extracellular space] ⇌ Lactose [periplasm]. Lactose diffusion extracellular to periplasm, no gene assigned.
- ATP [cytosol] + Water [cytosol] + Lactose [periplasm] → ADP [cytosol] + proton [cytosol] + Lactose [cytosol] + hydrogenphosphate [cytosol]. lactose transport via ABC system (import), periplasmatic, no gene assigned.
- proton [periplasm] + Lactose [periplasm] ⇌ proton [cytosol] + Lactose [cytosol]. Lactose transport via proton symport, periplasmatic, no gene assigned.
- L-cysteate(1-) [extracellular space] ⇌ L-cysteate(1-) [periplasm]. L-cysteate(1-) diffusion extracellular to periplasm, no gene assigned.
- L-cysteate(1-) [periplasm] + ATP [cytosol] + Water [cytosol] → L-cysteate(1-) [cytosol] + ADP [cytosol] + proton [cytosol] + hydrogenphosphate [cytosol]. L-cysteate transport via ABC system, periplasmatic, no gene assigned.
- L-leucine [extracellular space] ⇌ L-leucine [periplasm]. L-leucine diffusion extracellular to periplasm, no gene assigned.
- ATP [cytosol] + Water [cytosol] + L-leucine [periplasm] → ADP [cytosol] + proton [cytosol] + L-leucine [cytosol] + hydrogenphosphate [cytosol]. L-leucine transport via ABC system, periplasmatic, no gene assigned.
- proton [periplasm] + L-leucine [periplasm] ⇌ proton [cytosol] + L-leucine [cytosol]. L-leucine reversible transport via proton symport, periplasmatic, no gene assigned.
- Losartan-E3174/ losartan-M6 [cytosol] → Losartan-E3174/ losartan-M6 [periplasm]. beta-glucuronidase reaction product export Losartan-E3174/ losartan-M6, periplasmatic, no gene assigned.
- Losartan-E3174/ losartan-M6 [extracellular space] ⇌ Losartan-E3174/ losartan-M6 [periplasm]. Losartan-E3174/ losartan-M6 diffusion extracellular to periplasm, no gene assigned.
- Losartan-N1-glucuronide [extracellular space] ⇌ Losartan-N1-glucuronide [periplasm]. Losartan-N1-glucuronide diffusion extracellular to periplasm, no gene assigned.
- proton [periplasm] + Losartan-N1-glucuronide [periplasm] → proton [cytosol] + Losartan-N1-glucuronide [cytosol]. Glucuronate transport in via proton symport Losartan-N1-glucuronide, periplasmatic, no gene assigned.
- Losartan-M4 (glucuronide derivative) [extracellular space] ⇌ Losartan-M4 (glucuronide derivative) [periplasm]. Losartan-M4 (glucuronide derivative) diffusion extracellular to periplasm, no gene assigned.
- proton [periplasm] + Losartan-M4 (glucuronide derivative) [periplasm] → proton [cytosol] + Losartan-M4 (glucuronide derivative) [cytosol]. Glucuronate transport in via proton symport Losartan-M4 (glucuronide derivative), periplasmatic, no gene assigned.
- Losartan-N2-glucuronide / Losartan-M7 [extracellular space] ⇌ Losartan-N2-glucuronide / Losartan-M7 [periplasm]. Losartan-N2-glucuronide / Losartan-M7 diffusion extracellular to periplasm, no gene assigned.
- proton [periplasm] + Losartan-N2-glucuronide / Losartan-M7 [periplasm] → proton [cytosol] + Losartan-N2-glucuronide / Losartan-M7 [cytosol]. Glucuronate transport in via proton symport Losartan-N2-glucuronide / Losartan-M7, periplasmatic, no gene assigned.
- Losartan [cytosol] → Losartan [periplasm]. beta-glucuronidase reaction product export Losartan, periplasmatic, no gene assigned.
- Losartan [extracellular space] ⇌ Losartan [periplasm]. Losartan diffusion extracellular to periplasm, no gene assigned.
- Maltohexaose [extracellular space] ⇌ Maltohexaose [periplasm]. Maltohexaose diffusion extracellular to periplasm, no gene assigned.
- ATP [cytosol] + Water [cytosol] + Maltohexaose [periplasm] → ADP [cytosol] + proton [cytosol] + Maltohexaose [cytosol] + hydrogenphosphate [cytosol]. maltohexaose transport via ABC system, periplasmatic, no gene assigned.
- maltotriose [extracellular space] ⇌ maltotriose [periplasm]. maltotriose diffusion extracellular to periplasm, no gene assigned.
- ATP [cytosol] + Water [cytosol] + maltotriose [periplasm] → ADP [cytosol] + proton [cytosol] + maltotriose [cytosol] + hydrogenphosphate [cytosol]. Maltotriose transport via ABC system, periplasmatic (EC 3.6.3), no gene assigned.
- Maltose [extracellular space] ⇌ Maltose [periplasm]. Maltose diffusion extracellular to periplasm, no gene assigned.
- ATP [cytosol] + Water [cytosol] + Maltose [periplasm] → ADP [cytosol] + proton [cytosol] + Maltose [cytosol] + hydrogenphosphate [cytosol]. maltose transport via ABC system, periplasmatic (EC 3.6.3.19), no gene assigned.
- Maltose [periplasm] + Phosphoenolpyruvate [cytosol] → Maltose 6-phosphate [cytosol] + Pyruvate [cytosol]. maltose transport via PEP:Pyr PTS, periplasmatic, no gene assigned.
- L-malate [extracellular space] ⇌ L-malate [periplasm]. (S)-malate(2-) diffusion extracellular to periplasm, no gene assigned.
- 2 proton [periplasm] + L-malate [periplasm] → 2 proton [cytosol] + L-malate [cytosol]. Malate transport via proton symport (2 H), periplasmatic, no gene assigned.
- D-Mannose 6-phosphate [extracellular space] ⇌ D-Mannose 6-phosphate [periplasm]. D-Mannose 6-phosphate diffusion extracellular to periplasm, no gene assigned.
- D-Mannose 6-phosphate [periplasm] + 2 hydrogenphosphate [cytosol] → D-Mannose 6-phosphate [cytosol] + 2 hydrogenphosphate [periplasm]. Mannose-6-phosphate transport via phosphate antiport, periplasmatic, no gene assigned.
- mannotriose (beta-1,4) [extracellular space] ⇌ mannotriose (beta-1,4) [periplasm]. mannotriose (beta-1,4) diffusion extracellular to periplasm, no gene assigned.
- ATP [cytosol] + Water [cytosol] + mannotriose (beta-1,4) [periplasm] → ADP [cytosol] + proton [cytosol] + mannotriose (beta-1,4) [cytosol] + hydrogenphosphate [cytosol]. mannotriose transport via ABC transporter, periplasmatic, no gene assigned.
- D-Mannose [extracellular space] ⇌ D-Mannose [periplasm]. D-Mannose diffusion extracellular to periplasm, no gene assigned.
- ATP [cytosol] + Water [cytosol] + D-Mannose [periplasm] → ADP [cytosol] + proton [cytosol] + D-Mannose [cytosol] + hydrogenphosphate [cytosol]. mannose transport via ABC transporter, periplasmatic, no gene assigned.
- D-Mannose [periplasm] + Phosphoenolpyruvate [cytosol] → D-Mannose 6-phosphate [cytosol] + Pyruvate [cytosol]. D-mannose transport via PEP:Pyr PTS, periplasmatic, no gene assigned.
- Midazolam-Glucuronide [extracellular space] ⇌ Midazolam-Glucuronide [periplasm]. Midazolam-Glucuronide diffusion extracellular to periplasm, no gene assigned.
- proton [periplasm] + Midazolam-Glucuronide [periplasm] → proton [cytosol] + Midazolam-Glucuronide [cytosol]. Glucuronate transport in via proton symport Midazolam-glucuronide, periplasmatic, no gene assigned.
- Midazolam Glucuronide [extracellular space] ⇌ Midazolam Glucuronide [periplasm]. Midazolam Glucuronide diffusion extracellular to periplasm, no gene assigned.
- proton [periplasm] + Midazolam Glucuronide [periplasm] → proton [cytosol] + Midazolam Glucuronide [cytosol]. Glucuronate transport in via proton symport Midazolam Glucuronide, periplasmatic, no gene assigned.
- Midazolam [cytosol] → Midazolam [periplasm]. beta-glucuronidase reaction product export Midazolam, periplasmatic, no gene assigned.
- Midazolam [extracellular space] ⇌ Midazolam [periplasm]. Midazolam diffusion extracellular to periplasm, no gene assigned.
- Melibiose [extracellular space] ⇌ Melibiose [periplasm]. Melibiose diffusion extracellular to periplasm, no gene assigned.
- proton [periplasm] + Melibiose [periplasm] ⇌ proton [cytosol] + Melibiose [cytosol]. Melibiose transport in via symport, reversible, periplasmatic, no gene assigned.
- methanol [extracellular space] ⇌ methanol [periplasm]. methanol diffusion extracellular to periplasm, no gene assigned.
- methanol [periplasm] ⇌ methanol [cytosol]. Methanol Diffusion, periplasmatic, no gene assigned.
- L-methionyl-L-alanine [extracellular space] ⇌ L-methionyl-L-alanine [periplasm]. L-methionyl-L-alanine diffusion extracellular to periplasm, no gene assigned.
- ATP [cytosol] + Water [cytosol] + L-methionyl-L-alanine [periplasm] → ADP [cytosol] + proton [cytosol] + L-methionyl-L-alanine [cytosol] + hydrogenphosphate [cytosol]. L-methionyl-L-alanine transport via ABC system, periplasmatic, no gene assigned.
- L-methionine-R-sulfoxide [extracellular space] ⇌ L-methionine-R-sulfoxide [periplasm]. L-methionine-R-sulfoxide diffusion extracellular to periplasm, no gene assigned.
- ATP [cytosol] + Water [cytosol] + L-methionine-R-sulfoxide [periplasm] → ADP [cytosol] + proton [cytosol] + L-methionine-R-sulfoxide [cytosol] + hydrogenphosphate [cytosol]. L-methionine R-oxide transport via ABC system, periplasmatic, no gene assigned.
- L-Methionine Sulfoxide [extracellular space] ⇌ L-Methionine Sulfoxide [periplasm]. L-Methionine Sulfoxide diffusion extracellular to periplasm, no gene assigned.
- ATP [cytosol] + Water [cytosol] + L-Methionine Sulfoxide [periplasm] → ADP [cytosol] + proton [cytosol] + L-Methionine Sulfoxide [cytosol] + hydrogenphosphate [cytosol]. L-methionine S-oxide transport via ABC system, periplasmatic, no gene assigned.
- D-Methionine [extracellular space] ⇌ D-Methionine [periplasm]. D-Methionine diffusion extracellular to periplasm, no gene assigned.
- ATP [cytosol] + Water [cytosol] + D-Methionine [periplasm] → ADP [cytosol] + proton [cytosol] + D-Methionine [cytosol] + hydrogenphosphate [cytosol]. D-methionine transport via ABC system, periplasmatic, no gene assigned.
- L-methionine [extracellular space] ⇌ L-methionine [periplasm]. L-methionine diffusion extracellular to periplasm, no gene assigned.
- ATP [cytosol] + Water [cytosol] + L-methionine [periplasm] → ADP [cytosol] + proton [cytosol] + L-methionine [cytosol] + hydrogenphosphate [cytosol]. L-methionine transport via ABC system, periplasmatic, no gene assigned.
- magnesium [extracellular space] ⇌ magnesium [periplasm]. magnesium diffusion extracellular to periplasm, no gene assigned.
- ATP [cytosol] + Water [cytosol] + magnesium [periplasm] → ADP [cytosol] + proton [cytosol] + magnesium [cytosol] + hydrogenphosphate [cytosol]. magnesium transport via ABC system, periplasmatic, no gene assigned.
- magnesium [cytosol] ⇌ magnesium [periplasm]. magnesium transport in/out via permease (no H+), periplasmatic, no gene assigned.
- Misonidazole Glucuronide [extracellular space] ⇌ Misonidazole Glucuronide [periplasm]. Misonidazole Glucuronide diffusion extracellular to periplasm, no gene assigned.
- proton [periplasm] + Misonidazole Glucuronide [periplasm] → proton [cytosol] + Misonidazole Glucuronide [cytosol]. Glucuronate transport in via proton symport Misonidazole Glucuronide, periplasmatic, no gene assigned.
- Misonidazole [cytosol] → Misonidazole [periplasm]. beta-glucuronidase reaction product export Misonidazole, periplasmatic, no gene assigned.
- Misonidazole [extracellular space] ⇌ Misonidazole [periplasm]. Misonidazole diffusion extracellular to periplasm, no gene assigned.
- Menaquinone 8 [cytosol] ⇌ Menaquinone 8 [periplasm]. Menaquinone Secretion/ Uptake (Menaquinone 8), periplasmatic, no gene assigned.
- Menaquinone 8 [extracellular space] ⇌ Menaquinone 8 [periplasm]. Menaquinone 8 diffusion extracellular to periplasm, no gene assigned.
- Mn2+ [extracellular space] ⇌ Mn2+ [periplasm]. Mn2+ diffusion extracellular to periplasm, no gene assigned.
- proton [periplasm] + Mn2+ [periplasm] → proton [cytosol] + Mn2+ [cytosol]. manganese transport in via proton symport, periplasmatic, no gene assigned.

Subsystem: Transport, periplasmatic